NAD salvage pathway II (PNC IV cycle) in an organism or community that the file does not name
Subsystem of output_orthofinder_from_LF82 (PaulineGHG/aucomana), a genome-scale metabolic model of an organism or community that the file does not name. It holds 4 reactions and 3 genes.

1. NadH pyrophosphatase
   NAD+ + H2O => AMP + β-nicotinamide D-ribonucleotide + 2 H+  (cytosol)
   Genes: ECIAI1_4211

2. Nicotinate-nucleotide adenylyltransferase
   H+ + β-nicotinate D-ribonucleotide + ATP => nicotinate adenine dinucleotide + diphosphate  (cytosol)
   Genes: ECIAI1_0623

3. NH(3)-dependent Nad(+) synthetase
   ATP + L-glutamine + nicotinate adenine dinucleotide + H2O => H+ + L-glutamate + AMP + diphosphate + NAD+  (cytosol)
   Genes: ECIAI1_1801

4. NH(3)-dependent Nad(+) synthetase
   nicotinate adenine dinucleotide + ammonium + ATP => H+ + AMP + diphosphate + NAD+  (cytosol)
   Genes: ECIAI1_1801